A KEGG organism pathway
Organism: Bordetella parapertussis Bpp5 (Prokaryotes > Bacteria > Betaproteobacteria > Bordetella)
Derived from the reference map by orthology, which does not show that the pathway is active here.
Only part of this genome's gene assignments is listed here.

## Genes
- icdA (BN117_1190): isocitrate dehydrogenase [NADP] [K00031; EC 1.1.1.42]
- BN117_4271: alanine-glyoxylate transaminase / serine-glyoxylate transaminase / serine-pyruvate transaminase [K00830; EC 2.6.1.44, 2.6.1.45, 2.6.1.51]
- BN117_1589: malonyl-CoA decarboxylase [K01578; EC 4.1.1.9]
- hmgcL (BN117_0238): hydroxymethylglutaryl-CoA lyase [K01640; EC 4.1.3.4]
- BN117_0504: hydroxymethylglutaryl-CoA lyase [K01640; EC 4.1.3.4]
- BN117_0592: hydroxymethylglutaryl-CoA lyase [K01640; EC 4.1.3.4]
- hmgL (BN117_0672): 3-hydroxy-3-methylglutaryl-CoA lyase [K01640; EC 4.1.3.4]
- hmgL (BN117_2859): hydroxymethylglutaryl-CoA lyase [K01640; EC 4.1.3.4]
- fadD (BN117_1492): long-chain-fatty-acid--CoA ligase [K01897; EC 6.2.1.3]
- nudC (BN117_3907): NAD+ diphosphatase [K03426; EC 3.6.1.22]
- katA (BN117_4539): catalase [K03781; EC 1.11.1.6]
- sodA (BN117_0798): superoxide dismutase, Fe-Mn family [K04564; EC 1.15.1.1]
- sodB (BN117_1892): superoxide dismutase, Fe-Mn family [K04564; EC 1.15.1.1]
- BN117_1593: superoxide dismutase, Cu-Zn family [K04565; EC 1.15.1.1]

This pathway is Peroxisome - Bordetella parapertussis Bpp5.
KEGG pathway bpar04146
Class: Cellular Processes > Transport and catabolism

Peroxisomes are essential organelles that play a key role in redox signalling and lipid homeostasis. They contribute to many crucial metabolic processes such as fatty acid oxidation, biosynthesis of ether lipids and free radical detoxification. The biogenesis of peroxisomes starts with the early peroxins PEX3, PEX16 and PEX19 and proceeds via several steps. The import of membrane proteins into peroxisomes needs PEX19 for recognition, targeting and insertion via docking at PEX3. Matrix proteins in the cytosol are recognized by peroxisomal targeting signals (PTS) and transported to the docking complex at the peroxisomal membrane. Peroxisomes' deficiencies lead to severe and often fatal inherited peroxisomal disorders (PD). PDs are usually classified in two groups. The first group is disorders of peroxisome biogenesis which include Zellweger syndrome, and the second group is single peroxisomal enzyme deficiencies.
